PlantCoreMetabolism v1.3.0 (cropsinsilico/tissue-specific-FBA-models): folatepolyglutamylationI
Organism: an organism or community that the file does not name
4 reactions and 22 genes.

- 0.4 H+ [plastid] + 0.9 ATP [plastid] + 0.1 aATP [plastid] + Tetrahydrofolate [plastid] + Formate [plastid] → 0.7 Pi [cytoplasm] + 0.8 ADP [plastid] + 10-FORMYL-THF [plastid] + 0.3 aPi [cytoplasm] + 0.2 aADP [plastid]. FORMATETHFLIG-RXN:Formate--tetrahydrofolate ligase (EC 6.3.4.3), encoded by Glyma.20G243700 or Glyma.20G243700 or Glyma.10G112700 or Glyma.10G293800 or Glyma.10G112700 or Glyma.20G243700 or Glyma.10G293800 or Glyma.10G293800 or Glyma.10G112700.
- L-Serine + Tetrahydrofolate ⇌ Glycine + H2O + METHYLENE-THF in the cytoplasm. GLYOHMETRANS-RXN:NIL (EC 2.1.2.1), encoded by Glyma.15G090000 or Glyma.15G089900 or Glyma.08G187800 or Glyma.12G170300 or Glyma.13G222300 or Glyma.04G254300 or Glyma.12G159200 or Glyma.09G202000 or Glyma.08G274400 or Glyma.16G108100 or Glyma.14G184500 or Glyma.06G107800 or Glyma.02G217100 or Glyma.13G084900 or Glyma.18G150000 or Glyma.13G077700 or Glyma.03G112900 or Glyma.05G152100 or Glyma.08G108900.
- L-Serine + Tetrahydrofolate ⇌ METHYLENE-THF + Glycine + H2O in the mitochondrion. GLYOHMETRANS-RXN:NIL (EC 2.1.2.1), encoded by Glyma.15G090000 or Glyma.15G089900 or Glyma.08G187800 or Glyma.12G170300 or Glyma.13G222300 or Glyma.04G254300 or Glyma.12G159200 or Glyma.09G202000 or Glyma.08G274400 or Glyma.16G108100 or Glyma.14G184500 or Glyma.06G107800 or Glyma.02G217100 or Glyma.13G084900 or Glyma.18G150000 or Glyma.13G077700 or Glyma.03G112900 or Glyma.05G152100 or Glyma.08G108900.
- L-Serine + Tetrahydrofolate ⇌ METHYLENE-THF + H2O + Glycine in the plastid. GLYOHMETRANS-RXN:NIL (EC 2.1.2.1), encoded by Glyma.15G090000 or Glyma.15G089900 or Glyma.08G187800 or Glyma.12G170300 or Glyma.13G222300 or Glyma.04G254300 or Glyma.12G159200 or Glyma.09G202000 or Glyma.08G274400 or Glyma.16G108100 or Glyma.14G184500 or Glyma.06G107800 or Glyma.02G217100 or Glyma.13G084900 or Glyma.18G150000 or Glyma.13G077700 or Glyma.03G112900 or Glyma.05G152100 or Glyma.08G108900.